Pathway: Glycolysis / Gluconeogenesis - Mycobacterium tuberculosis H37Ra
KEGG pathway mra00010
Organism: Mycobacterium tuberculosis H37Ra (Prokaryotes > Bacteria > Actinomycetota > Mycobacterium)
Projected from a reference pathway through KEGG orthologs, so not all of it need apply to this organism.
Class: Metabolism > Carbohydrate metabolism

Glycolysis is the process of converting glucose into pyruvate and generating small amounts of ATP (energy) and NADH (reducing power). It is a central pathway that produces important precursor metabolites: six-carbon compounds of glucose-6P and fructose-6P and three-carbon compounds of glycerone-P, glyceraldehyde-3P, glycerate-3P, phosphoenolpyruvate, and pyruvate. Acetyl-CoA, another important precursor metabolite, is produced by oxidative decarboxylation of pyruvate. When the enzyme genes of this pathway are examined in completely sequenced genomes, the reaction steps of three-carbon compounds from glycerone-P to pyruvate form a conserved core module, which is found in almost all organisms and which sometimes contains operon structures in bacterial genomes. Gluconeogenesis is a synthesis pathway of glucose from noncarbohydrate precursors. It is essentially a reversal of glycolysis with minor variations of alternative paths.

## Glycolysis (Embden-Meyerhof pathway), glucose => pyruvate (module M00001, complete in this genome)
(1) alpha-D-Glucose => alpha-D-Glucose 6-phosphate. ATP + alpha-D-Glucose <=> ADP + alpha-D-Glucose 6-phosphate (R01786, EC 2.7.1.2). Catalysed by glucokinase: MRA_0661. Alternatively: Polyphosphate + alpha-D-Glucose <=> Polyphosphate + alpha-D-Glucose 6-phosphate (R02189, EC 2.7.1.63). Catalysed by polyphosphate glucokinase: ppgK (MRA_2730).
(2) alpha-D-Glucose 6-phosphate <=> D-Fructose 6-phosphate (R13199, EC 5.3.1.9). Catalysed by glucose-6-phosphate isomerase: pgi (MRA_0953).
(3) D-Fructose 6-phosphate => D-Fructose 1,6-bisphosphate. ATP + D-Fructose 6-phosphate <=> ADP + D-Fructose 1,6-bisphosphate (R00756, EC 2.7.1.11). Catalysed by 6-phosphofructokinase 2: pfkB (MRA_2044); ATP-dependent phosphofructokinase / diphosphate-dependent phosphofructokinase: pfkA (MRA_3040).
(4) D-Fructose 1,6-bisphosphate <=> Glycerone phosphate + D-Glyceraldehyde 3-phosphate (R01068, EC 4.1.2.13). Catalysed by fructose-bisphosphate aldolase, class II: fba (MRA_0372).
(5) Glycerone phosphate <=> D-Glyceraldehyde 3-phosphate. D-Glyceraldehyde 3-phosphate <=> Glycerone phosphate (R01015, EC 5.3.1.1). Catalysed by triosephosphate isomerase (TIM): tpi (MRA_1446).
(6) D-Glyceraldehyde 3-phosphate <=> 3-Phospho-D-glyceroyl phosphate. D-Glyceraldehyde 3-phosphate + Orthophosphate + NAD+ <=> 3-Phospho-D-glyceroyl phosphate + NADH + H+ (R01061, EC 1.2.1.12). Catalysed by glyceraldehyde 3-phosphate dehydrogenase (phosphorylating): gap (MRA_1444).
(7) 3-Phospho-D-glyceroyl phosphate <=> 3-Phospho-D-glycerate. ATP + 3-Phospho-D-glycerate <=> ADP + 3-Phospho-D-glyceroyl phosphate (R01512, EC 2.7.2.3). Catalysed by phosphoglycerate kinase: pgk (MRA_1445).
(8) 3-Phospho-D-glycerate <=> 2-Phospho-D-glycerate. 2-Phospho-D-glycerate <=> 3-Phospho-D-glycerate (R01518, EC 5.4.2.11). Catalysed by 2,3-bisphosphoglycerate-dependent phosphoglycerate mutase: gpm1 (MRA_0496).
(9) 2-Phospho-D-glycerate <=> Phosphoenolpyruvate. 2-Phospho-D-glycerate <=> Phosphoenolpyruvate + H2O (R00658, EC 4.2.1.11). Catalysed by enolase 1/2/3: eno (MRA_1031).
(10) Phosphoenolpyruvate => Pyruvate. ATP + Pyruvate <=> ADP + Phosphoenolpyruvate (R00200, EC 2.7.1.40). Catalysed by pyruvate kinase: pykA (MRA_1627).

## Gluconeogenesis, oxaloacetate => fructose-6P (module M00003, complete in this genome)
(1) Oxaloacetate => Phosphoenolpyruvate. GTP + Oxaloacetate <=> GDP + Phosphoenolpyruvate + CO2 (R00431, EC 4.1.1.32). Catalysed by phosphoenolpyruvate carboxykinase (GTP): pckA (MRA_0219). Alternatively: ITP + Oxaloacetate <=> IDP + Phosphoenolpyruvate + CO2 (R00726, EC 4.1.1.32). Catalysed by phosphoenolpyruvate carboxykinase (GTP): pckA.
(2) Phosphoenolpyruvate <=> 2-Phospho-D-glycerate. Reaction R00658 (eno), as in step 9 of module M00001.
(3) 2-Phospho-D-glycerate <=> 3-Phospho-D-glycerate. Reaction R01518 (gpm1), as in step 8 of module M00001.
(4) 3-Phospho-D-glycerate <=> 3-Phospho-D-glyceroyl phosphate. Reaction R01512 (pgk), as in step 7 of module M00001.
(5) 3-Phospho-D-glyceroyl phosphate <=> D-Glyceraldehyde 3-phosphate. Reaction R01061 (gap), as in step 6 of module M00001.
(6) D-Glyceraldehyde 3-phosphate <=> Glycerone phosphate. Reaction R01015 (tpi), as in step 5 of module M00001.
(7) Glycerone phosphate + D-Glyceraldehyde 3-phosphate <=> D-Fructose 1,6-bisphosphate. Reaction R01068 (fba), as in step 4 of module M00001.
(8) D-Fructose 1,6-bisphosphate => D-Fructose 6-phosphate. D-Fructose 1,6-bisphosphate + H2O <=> D-Fructose 6-phosphate + Orthophosphate (R00762, EC 3.1.3.11). Catalysed by fructose-1,6-bisphosphatase II: MRA_1110.

## Pyruvate oxidation, pyruvate => acetyl-CoA (module M00307, complete in this genome)
(1) Pyruvate + Thiamin diphosphate => 2-(alpha-Hydroxyethyl)thiamine diphosphate. Pyruvate + Thiamin diphosphate <=> 2-(alpha-Hydroxyethyl)thiamine diphosphate + CO2 (R00014, EC 1.2.4.1). Catalysed by pyruvate dehydrogenase E1 component: aceE (MRA_2261).
(2) 2-(alpha-Hydroxyethyl)thiamine diphosphate + Enzyme N6-(lipoyl)lysine <=> [Dihydrolipoyllysine-residue acetyltransferase] S-acetyldihydrolipoyllysine + Thiamin diphosphate (R03270, EC 1.2.4.1). Catalysed by pyruvate dehydrogenase E1 component: aceE.
(3) [Dihydrolipoyllysine-residue acetyltransferase] S-acetyldihydrolipoyllysine <=> Acetyl-CoA + Enzyme N6-(dihydrolipoyl)lysine. Acetyl-CoA + Enzyme N6-(dihydrolipoyl)lysine <=> CoA + [Dihydrolipoyllysine-residue acetyltransferase] S-acetyldihydrolipoyllysine (R02569, EC 2.3.1.12). Catalysed by pyruvate dehydrogenase E2 component (dihydrolipoyllysine-residue acetyltransferase): dlaT (MRA_2231).
Alternative to steps 1-3: Pyruvate => Acetyl-CoA. Pyruvate + CoA + NAD+ <=> Acetyl-CoA + CO2 + NADH + H+ (R00209, EC 1.2.1.104). Catalysed by pyruvate dehydrogenase E1 component: aceE; dihydrolipoyl dehydrogenase: lpd (MRA_0468); pyruvate dehydrogenase E2 component (dihydrolipoyllysine-residue acetyltransferase): dlaT. Alternatively: 2 Reduced ferredoxin + Acetyl-CoA + CO2 + 2 H+ <=> 2 Oxidized ferredoxin + Pyruvate + CoA (R01196, EC 1.2.7.11). Catalysed by 2-oxoglutarate/2-oxoacid ferredoxin oxidoreductase subunit alpha: MRA_2481; 2-oxoglutarate/2-oxoacid ferredoxin oxidoreductase subunit beta: MRA_2480.
(4) Enzyme N6-(dihydrolipoyl)lysine <=> Enzyme N6-(lipoyl)lysine. Enzyme N6-(dihydrolipoyl)lysine + NAD+ <=> Enzyme N6-(lipoyl)lysine + NADH + H+ (R07618, EC 1.8.1.4). Catalysed by dihydrolipoyl dehydrogenase: lpd.

## Further reactions
beta-D-Glucose => beta-D-Glucose 6-phosphate. ATP + beta-D-Glucose <=> ADP + beta-D-Glucose 6-phosphate (R01600, EC 2.7.1.2). Catalysed by glucokinase: MRA_0661.
beta-D-Glucose => beta-D-Glucose 6-phosphate. Polyphosphate + beta-D-Glucose <=> Polyphosphate + beta-D-Glucose 6-phosphate (R02187, EC 2.7.1.63). Catalysed by polyphosphate glucokinase: ppgK.
alpha-D-Glucose 6-phosphate <=> beta-D-Glucose 6-phosphate (R02739, EC 5.3.1.9). Catalysed by glucose-6-phosphate isomerase: pgi.
alpha-D-Glucose 6-phosphate <=> beta-D-Fructose 6-phosphate (R02740, EC 5.3.1.9). Catalysed by glucose-6-phosphate isomerase: pgi.
D-Fructose 6-phosphate <=> D-Fructose 1,6-bisphosphate. Diphosphate + D-Fructose 6-phosphate <=> Orthophosphate + D-Fructose 1,6-bisphosphate (R00764, EC 2.7.1.90). Catalysed by ATP-dependent phosphofructokinase / diphosphate-dependent phosphofructokinase: pfkA.
Pyruvate <=> Phosphoenolpyruvate. ATP + Pyruvate + Orthophosphate <=> AMP + Phosphoenolpyruvate + Diphosphate (R00206, EC 2.7.9.1). Catalysed by pyruvate, orthophosphate dikinase: ppdK (MRA_1136).
Acetate => Acetyl-CoA. ATP + Acetate + CoA <=> AMP + Diphosphate + Acetyl-CoA (R00235, EC 6.2.1.1). Catalysed by acetyl-CoA synthetase: acs (MRA_3702).
Acetaldehyde <=> Acetate. Acetaldehyde + NAD+ + H2O <=> Acetate + NADH + H+ (R00710, EC 1.2.1.3). Catalysed by aldehyde dehydrogenase (NAD+): MRA_0154, MRA_0231, aldA (MRA_0777).
Acetaldehyde <=> Acetate. Acetaldehyde + NADP+ + H2O <=> Acetate + NADPH + H+ (R00711, EC 1.2.1.-). Catalysed by aldehyde dehydrogenase: MRA_0464.
Ethanol <=> Acetaldehyde. Ethanol + NADP+ <=> Acetaldehyde + NADPH + H+ (R00746, EC 1.1.1.2). Catalysed by alcohol dehydrogenase (NADP+): adhC (MRA_3077).
Ethanol <=> Acetaldehyde. Ethanol + NAD+ <=> Acetaldehyde + NADH + H+ (R00754, EC 1.1.1.1). Catalysed by alcohol dehydrogenase: adh (MRA_1542); S-(hydroxymethyl)glutathione dehydrogenase / alcohol dehydrogenase: adhB (MRA_0771); alcohol dehydrogenase, propanol-preferring: adhA (MRA_1873).
D-Glucose 1-phosphate <=> alpha-D-Glucose 6-phosphate (R00959, EC 5.4.2.2). Catalysed by phosphoglucomutase: pgmA (MRA_3101).

## Modules complete in this genome
Glycolysis, core module involving three-carbon compounds (M00002)
Gluconeogenesis, oxaloacetate => fructose-6P (M00003)
Glycolysis (Embden-Meyerhof pathway), glucose => pyruvate (M00001)
Pyruvate oxidation, pyruvate => acetyl-CoA (M00307)
